One subsystem of Path2Models BMID000000141122, a genome-scale metabolic model of Brucella canis HSK A52141: 16 reactions and 18 genes.
The model assigns no subsystems; reactions are grouped by the KEGG pathway of their KEGG reaction, so a group may be only a fragment of its pathway. Arrows are two-way because the pipeline did not curate directions.

1. Acetyl-CoA:acetyl-CoA C-acetyltransferase, EC 2.3.1.16, 2.3.1.9
   CoA + acetoacetyl-CoA(4-) ⇌ 2 acetyl-CoA(4-)  (intracellular)
   Genes: BCA52141_I2367 or BCA52141_II0072 or BCA52141_II0551

2. 1-Deoxy-D-xylulose-5-phosphate pyruvate-lyase (carboxylating), EC 2.2.1.7
   H(+) + pyruvate + D-glyceraldehyde 3-phosphate ⇌ CO(2) + 1-deoxy-D-xylulose 5-phosphate(2-)  (intracellular)
   Genes: BCA52141_I0996 or MetaCyc_GJV1_642_MONOMER

3. ATP:4-(Cytidine 5'-diphospho)-2-C-methyl-D-erythritol 2-phosphotransferase, EC 2.7.1.148
   H(+) + 4-CDP-2-C-methyl-D-erythritol 2-phosphate + ADP ⇌ 4-CDP-2-C-methyl-D-erythritol(2-) + ATP  (intracellular)
   Genes: BCA52141_I1061 or MetaCyc_GJV1_681_MONOMER

4. CTP: 2-C-Methyl-D-erythritol 4-phosphate cytidylyltransferase, EC 2.7.7.60
   H(+) + diphosphate(3-) + 4-CDP-2-C-methyl-D-erythritol(2-) ⇌ H(+) + 2-C-methyl-D-erythritol 4-phosphate(2-) + CTP(3-)  (intracellular)
   Genes: BCA52141_I3381

5. 2-Phospho-4-(cytidine 5'-diphospho)-2-C-methyl-D-erythritol CMP-lyase (cyclizing), EC 4.6.1.12
   4-CDP-2-C-methyl-D-erythritol 2-phosphate ⇌ 2-C-methyl-D-erythritol 2,4-cyclic diphosphate(2-) + CMP  (intracellular)
   Genes: BCA52141_I3381 or MetaCyc_GJV1_2137_MONOMER

6. (E)-4-hydroxy-3-methylbut-2-en-1-yl-diphosphate:oxidized ferredoxin oxidoreductase (hydrating), EC 1.17.7.1
   H(+) + 2-C-methyl-D-erythritol 2,4-cyclic diphosphate(2-) + 2 reduced ferredoxin ⇌ 2 oxidized ferredoxin + H2O + 1-hydroxy-2-methyl-2-(E)-butenyl 4-diphosphate  (intracellular)
   Genes: BCA52141_I2357 or MetaCyc_GJV1_1476_MONOMER

7. R08210, EC 1.17.1.2
   Dimethylallyl diphosphate + H2O + NAD(+) ⇌ H(+) + NADH(2-) + 1-hydroxy-2-methyl-2-(E)-butenyl 4-diphosphate  (intracellular)
   Genes: BCA52141_I0930

8. dimethyallyl diphosphate:NADP+ oxidoreductase, EC 1.17.1.2
   Dimethylallyl diphosphate + H2O + NADP(+) ⇌ H(+) + NADPH + 1-hydroxy-2-methyl-2-(E)-butenyl 4-diphosphate  (intracellular)
   Genes: BCA52141_I0930 or MetaCyc_GJV1_602_MONOMER

9. isopentenyl-diphosphate:NAD(P)+ oxidoreductase, EC 1.17.1.2
   H2O + NADP(+) + Isopentenyl diphosphate ⇌ H(+) + NADPH + 1-hydroxy-2-methyl-2-(E)-butenyl 4-diphosphate  (intracellular)
   Genes: BCA52141_I0930 or MetaCyc_GJV1_602_MONOMER

10. isopentenyl-diphosphate:NAD+ oxidoreductase, EC 1.17.1.2
   H2O + NAD(+) + Isopentenyl diphosphate ⇌ H(+) + NADH(2-) + 1-hydroxy-2-methyl-2-(E)-butenyl 4-diphosphate  (intracellular)
   Genes: BCA52141_I0930

11. 2-trans,6-trans-farnesol:NADP+ 1-oxidoreductase, EC 1.1.1.216
   H(+) + (2E,6E)-farnesal + NADPH ⇌ (2E,6E)-farnesol + NADP(+)  (intracellular)

12. Isopentenyl-diphosphate delta3-delta2-isomerase, EC 5.3.3.2
   Dimethylallyl diphosphate ⇌ Isopentenyl diphosphate  (intracellular)

13. GPPSYN-RXN, EC 2.5.1.1, 2.5.1.10, 2.5.1.29
   Dimethylallyl diphosphate + Isopentenyl diphosphate ⇌ Geranyl diphosphate + diphosphate(3-)  (intracellular)
   Genes: BCA52141_I2360 or MetaCyc_GJV1_661_MONOMER

14. Geranyl-diphosphate:isopentenyl-diphosphate geranyltrans-transferase, EC 2.5.1.1, 2.5.1.10, 2.5.1.29
   Geranyl diphosphate + Isopentenyl diphosphate ⇌ diphosphate(3-) + Farnesyl diphosphate  (intracellular)
   Genes: BCA52141_I2360 or MetaCyc_GJV1_661_MONOMER

15. (2E,6E)-farnesyl-diphosphate:isopentenyl-diphosphate cistransferase (adding 8 isopentenyl units), EC 2.5.1.31
   Farnesyl diphosphate + 8 Isopentenyl diphosphate ⇌ 8 diphosphate(3-) + Undecaprenyl diphosphate  (intracellular)
   Genes: BCA52141_I3327 or MetaCyc_GJV1_2101_MONOMER

16. (2E,6E)-farnesyl-diphosphate:isopentenyl-diphosphate farnesyltranstransferase (adding 5 isopentenyl units), EC 2.5.1.90
   Farnesyl diphosphate + 5 Isopentenyl diphosphate ⇌ 5 diphosphate(3-) + all-trans-Octaprenyl diphosphate  (intracellular)
   Genes: BCA52141_I1050

Subsystem: Terpenoid backbone biosynthesis